One subsystem of Path2Models BMID000000140738, a genome-scale metabolic model of Yersinia pestis A1122: 16 reactions and 13 genes.
The model assigns no subsystems; reactions are grouped by the KEGG pathway of their KEGG reaction, so a group may be only a fragment of its pathway. Arrows are two-way because the pipeline did not curate directions.

1. L-Glutamate:ammonia ligase (ADP-forming), EC 6.3.1.2
   H(+) + L-glutamine zwitterion + ADP + phosphate <=> NH4(+) + ATP + L-glutamate  (intracellular)
   Genes: A1122_05030 or A1122_00255
   KEGG R00253

2. L-Glutamate:NADP+ oxidoreductase (transaminating), EC 1.4.1.13
   H(+) + 2-oxoglutarate + L-glutamine zwitterion + NADPH <=> NADP(+) + 2 L-glutamate  (intracellular)
   Genes: A1122_08105 or A1122_08110 or A1122_05960 or A1122_12980
   KEGG R00114

3. L-glutamate:NAD+ oxidoreductase (transaminating), EC 1.4.1.14
   H(+) + NADH(2-) + 2-oxoglutarate + L-glutamine zwitterion <=> NAD(+) + 2 L-glutamate  (intracellular)
   Genes: A1122_08105 or A1122_08110 or A1122_05960 or A1122_12980
   KEGG R00093

4. L-Glutamate:NADP+ oxidoreductase (deaminating), EC 1.4.1.13, 1.4.1.2, 1.4.1.3, 1.4.1.4
   H2O + NADP(+) + L-glutamate <=> H(+) + NH4(+) + 2-oxoglutarate + NADPH  (intracellular)
   Genes: A1122_05960 or A1122_08105 or A1122_08110
   KEGG R00248

5. L-glutamate:NAD+ oxidoreductase (deaminating), EC 1.4.1.2, 1.4.1.3, 1.4.1.4
   H2O + NAD(+) + L-glutamate <=> H(+) + NADH(2-) + NH4(+) + 2-oxoglutarate  (intracellular)
   Genes: A1122_05960 or A1122_08105 or A1122_08110
   KEGG R00243

6. NIRBD-RXN.c, EC 1.6.6.-, 1.7.1.4
   5 H(+) + 3 NADH(2-) + nitrite <=> NH4(+) + 2 H2O + 3 NAD(+)  (intracellular)
   Genes: A1122_04340 or A1122_04345
   KEGG R00787

7. nitrite:NAD+ oxidoreductase, EC 1.17.3.2, 1.7.1.1, 1.7.1.2
   H(+) + NADH(2-) + nitrate <=> nitrite + H2O + NAD(+)  (intracellular)
   Genes: A1122_10775 or A1122_10785
   KEGG R00794

8. nitrite:acceptor oxidoreductase, EC 1.7.99.4
   nitrite + H2O + an oxidized electron acceptor <=> nitrate + AH2  (intracellular)
   Genes: A1122_10775 or A1122_10785
   KEGG R00798

9. nitrite:ferredoxin oxidoreductase, EC 1.7.7.2
   nitrite + 2 oxidized ferredoxin + H2O <=> 2 reduced ferredoxin + nitrate  (intracellular)
   Genes: A1122_10775 or A1122_10785
   KEGG R00791

10. reduced ferredoxin:dinitrogen oxidoreductase (ATP-hydrolysing), EC 1.18.6.1
   8 H(+) + 8 reduced ferredoxin + 16 H2O + 16 ATP + dinitrogen <=> 2 NH4(+) + 8 oxidized ferredoxin + 16 ADP + 16 phosphate + H2  (intracellular)
   Genes: A1122_12920
   KEGG R05185

11. Ammonia:ferredoxin oxidoreductase, EC 1.7.7.1
   7 H(+) + nitrite + 6 reduced ferredoxin <=> NH4(+) + 6 oxidized ferredoxin + 2 H2O  (intracellular)
   Genes: A1122_04340 or A1122_04345
   KEGG R00790

12. Nitrite reductase (NAD(P)H), EC 1.7.1.4
   5 H(+) + nitrite + 3 NADPH <=> NH4(+) + 2 H2O + 3 NADP(+)  (intracellular)
   Genes: A1122_04340 or A1122_04345
   KEGG R00789

13. nitrite:NADP+ oxidoreductase, EC 1.7.1.1, 1.7.1.2, 1.7.1.3
   H(+) + nitrate + NADPH <=> nitrite + H2O + NADP(+)  (intracellular)
   Genes: A1122_10775 or A1122_10785
   KEGG R00796

14. ammonia:ferricytochrome-c oxidoreductase, EC 1.7.2.2
   6 H(+) + nitrite + 6 ferrocytochrome c <=> NH4(+) + 2 H2O + 6 ferricytochrome c  (intracellular)
   Genes: A1122_04340 or A1122_04345
   KEGG R05712

15. Reduced flavodoxin:dinitrogen oxidoreductase (ATP-hydrolysing), EC 1.19.6.1
   H2O + ATP + 6 a reduced flavodoxin + dinitrogen <=> 2 NH4(+) + 6 an oxidized flavodoxin + ADP + phosphate  (intracellular)
   Genes: A1122_12920
   KEGG R05186

16. carbonate hydro-lyase (carbon-dioxide-forming), EC 1.6.5.4, 4.2.1.1
   H(+) + bicarbonate <=> CO(2) + H2O  (intracellular)
   Genes: A1122_00940 or A1122_08870
   KEGG R00132, R10092

Subsystem: Nitrogen metabolism